Pentose phosphate pathway in Mycoplasmoides pneumoniae FH
Subsystem of 722438.5 (emmamglass/PATHGENN), a genome-scale metabolic model of Mycoplasmoides pneumoniae FH. It holds 7 reactions and 5 genes.
The model file names no subsystems; reactions are grouped by the subsystem or pathway that their identifiers have in BiGG, VMH, KEGG or MetaCyc, so a group may be only a fragment of its pathway.
Gene identifiers with a prefix, such as mpj:MPNE_0082, appear to be sequence matches in KEGG and can belong to other species.

1. 5-phosphoribose pyrophosphorylase, EC 2.7.6.1
   ribose-5-phosphate + ATP <-> AMP + H+ + PRPP  (cytosol)
   Genes: mpj:MPNE_0082

2. 5-phosphoribose isomerase, EC 5.3.1.6
   ribose-5-phosphate <-> D-Ribulose5-phosphate  (cytosol)
   Genes: mpn:MPN595

3. Erythrose-4-Phosphate Epimerase, EC 5.1.3.1
   D-Ribulose5-phosphate <-> D-Xylulose5-phosphate  (cytosol)
   Genes: mpj:MPNE_0283

4. Transketolase, EC 2.2.1.1
   D-Xylulose5-phosphate + alpha-D-Ribose 5-phosphate <-> Glyceraldehyde3-phosphate + Sedoheptulose7-phosphate  (cytosol)
   Genes: mpm:MPNA0820

5. D-Fructose 6-phosphate:D-glyceraldehyde-3-phosphate glycolaldehyde transferase, EC 2.2.1.1
   D-Xylulose5-phosphate + D-Erythrose4-phosphate <-> Glyceraldehyde3-phosphate + 6-O-phosphonato-beta-D-fructofuranose  (cytosol)
   Genes: mpm:MPNA0820

6. 2-Deoxy-D-Ribose-5-Phosphate Acetaldehyde-Lyase (D-Glyceraldehyde-3-Phosphate-Forming), EC 4.1.2.4
   deoxyribose-5-phosphate <-> Acetaldehyde + Glyceraldehyde3-phosphate  (cytosol)
   Genes: mpn:MPN063

7. TRANSALDOL-RXN, EC 2.2.1.2
   Glyceraldehyde3-phosphate + Sedoheptulose7-phosphate -> D-Erythrose4-phosphate + 6-O-phosphonato-beta-D-fructofuranose  (cytosol)

Genes: mpj:MPNE_0082, mpm:MPNA0820, mpn:MPN595, mpn:MPN063, mpj:MPNE_0283